One subsystem of phaeogem Thalassiosira pseudonana, a genome-scale metabolic model of Thalassiosira pseudonana: 3 reactions and 4 genes.

reaction | equation | compartment | EC | gene rule | PMID
(7E,9E,11Z,14Z)-(5S,6S)-5,6-Epoxyicosa-7,9,11,14-tetraenoate | leukotriene A4 + H2O → leukotriene B4 | cytosol | - | THAPSDRAFT_269777 | -
(7E,9E,11Z,14Z)-(5S,6S)-5,6-Epoxyicosa-7,9,11,14- | leukotriene A4 + glutathione → leukotriene C4 | cytosol | - | THAPSDRAFT_24965 | -
gamma-glutamyltransferase | leukotriene C4 + a proteinogenic amino acid → an α-(γ-L-glutamyl)-L-amino acid + leukotriene D4 | cytosol | - | (THAPSDRAFT_262573) or (THAPSDRAFT_263836) | -

Genes: THAPSDRAFT_269777, THAPSDRAFT_24965, THAPSDRAFT_262573, THAPSDRAFT_263836

Subsystem: leukotriene biosynthesis